Methane metabolism in Parasutterella excrementihominis YIT 11859
Subsystem of 762966.3 (emmamglass/ProbioticsAndWomensHealth), a genome-scale metabolic model of Parasutterella excrementihominis YIT 11859. It holds 8 reactions and 14 genes.
The model file names no subsystems; reactions are grouped by the subsystem or pathway that their identifiers have in BiGG, VMH, KEGG or MetaCyc, so a group may be only a fragment of its pathway.
Gene identifiers with a prefix, such as dae:Dtox_3503, appear to be sequence matches in KEGG and can belong to other species.

- Formate + NADP => NADPH + CO2 in the cytosol. Formate dehydrogenase (NADP+) (EC 1.17.1.10, 1.2.1.43), encoded by dae:Dtox_3503 or dbr:Deba_1743 or dex:HWD60_06710 or bbay:A4V04_04855.
- CO2 + 3 H+ + Reducedferredoxin <=> CO + H2O + Oxidizedferredoxin in the cytosol. carbon-monoxide,water:ferredoxin oxidoreductase (EC 1.2.7.4), encoded by mmx:MmarC6_1172 or dej:AWY79_01860 or tjr:TherJR_2960 or mah:MEALZ_0764.
- 5-Methyl-H4MPT + CoA + CO => Acetyl-CoA + H+ + H4MPT in the cytosol. Carbon Monoxide Dehydrogenase/Acetyl-Coa Synthase (Codh/Acs) (EC 1.2.7.4, 1.2.99.2, 2.1.1.-), encoded by bbay:A4V04_12755.
- H4MPT + L-Serine <=> 5,10-Methylenetetrahydromethanopterin + H2O + Glycine in the cytosol. 5,10-methylenetetrahydromethanopterin:glycine hydroxymethyltransferase (EC 2.1.2.-, 2.1.2.1), encoded by bbay:A4V04_12225.
- Coenzyme F420 + H+ + H2 <=> Reduced coenzyme F420 in the cytosol. Hydrogen:Coenzyme F420 Oxidoreductase (EC 1.12.98.1), encoded by mmp:MMP1337.
- CoM-S-S-CoB + Dihydromethanophenazine <=> HTP + Methanophenazine + CoM in the cytosol. Coenzyme B:coenzyme M:methanophenazine oxidoreductase (EC 1.8.98.1), encoded by pej:FYC62_09550.
- Glycerone-phosphate + Glyceraldehyde3-phosphate <=> D-fructose-1,6-bisphosphate in the cytosol. Fructose-Bisphosphate Aldolase, Putative (EC 4.1.2.13), encoded by bbay:A4V04_00980.
- D-fructose-1,6-bisphosphate + H2O <=> Phosphate + D-fructose-6-phosphate in the cytosol. Fructose-1,6-Bisphosphatase, Putative / D-Fructose-1,6-Bisphosphate 1-Phosphohydrolase, Putative / Fbpase, Putative (EC 3.1.3.11), encoded by bbay:A4V04_07750.